Path2Models BMID000000141090: genome-scale metabolic model of Blattabacterium sp. subsp. Blattella germanica (strain Bge)
Generated automatically from KEGG and MetaCyc with the SuBliMinaL Toolbox for the Path2Models project (PMID 24180668). The file also holds 568 placeholder transport steps without genes, one for each metabolite, which are not listed.

The model has 502 reactions, 1078 metabolites and 248 genes. Metabolites by compartment: intracellular 523, extracellular 522, biomass 33.
The model assigns no subsystems; reactions are grouped by the KEGG pathway of their KEGG reaction, so a group may be only a fragment of its pathway. Arrows are two-way because the pipeline did not curate directions.

Subsystems (reactions, genes):
- Purine metabolism: 63, 34
- Fatty acid biosynthesis: 41, 10
- Pyrimidine metabolism: 35, 27
- Phenylalanine, tyrosine and tryptophan biosynthesis: 28, 17
- Citrate cycle (TCA cycle): 25, 21
- One carbon pool by folate: 24, 10
- Valine, leucine and isoleucine biosynthesis: 24, 10
- Aminoacyl-tRNA biosynthesis: 22, 22
- Carbon fixation in photosynthetic organisms: 19, 13
- Glycolysis / Gluconeogenesis: 19, 19
- Pyruvate metabolism: 19, 23
- Folate biosynthesis: 19, 7
- Glycine, serine and threonine metabolism: 18, 16
- Cysteine and methionine metabolism: 18, 8
- Carbon fixation pathways in prokaryotes: 17, 27
- Arginine and proline metabolism: 16, 13
- Reactions with no subsystem: 15, 25
- Alanine, aspartate and glutamate metabolism: 15, 11
- Peptidoglycan biosynthesis: 14, 10
- Lysine biosynthesis: 13, 10
- Methane metabolism: 11, 14
- Ubiquinone and other terpenoid-quinone biosynthesis: 11, 8
- Nicotinate and nicotinamide metabolism: 11, 6
- Pentose phosphate pathway: 10, 8
- Valine, leucine and isoleucine degradation: 10, 9
- Pantothenate and CoA biosynthesis: 10, 8
- Histidine metabolism: 10, 8
- Sulfur metabolism: 9, 7
- Riboflavin metabolism: 9, 5
- Vitamin B6 metabolism: 9, 5
- Selenocompound metabolism: 8, 7
- Biotin metabolism: 8, 4
- Fructose and mannose metabolism: 7, 4
- Porphyrin and chlorophyll metabolism: 7, 7
- Glyoxylate and dicarboxylate metabolism: 6, 5
- Amino sugar and nucleotide sugar metabolism: 6, 4
- Butanoate metabolism: 6, 11
- Glycerophospholipid metabolism: 6, 5
- Tyrosine metabolism: 5, 3
- D-Glutamine and D-glutamate metabolism: 5, 5
- C5-Branched dibasic acid metabolism: 5, 7
- Terpenoid backbone biosynthesis: 5, 5
- Biosynthesis of unsaturated fatty acids: 4, 3
- Nitrogen metabolism: 4, 2
- Phenylalanine metabolism: 4, 2
- Thiamine metabolism: 4, 3
- Lipoic acid metabolism: 4, 2
- Propanoate metabolism: 3, 6
- Glucosinolate biosynthesis: 3, 1
- Glycerolipid metabolism: 3, 2
- Lysine degradation: 2, 3
- Novobiocin biosynthesis: 2, 3
- Isoquinoline alkaloid biosynthesis: 2, 2
- Tropane, piperidine and pyridine alkaloid biosynthesis: 2, 2
- Lipopolysaccharide biosynthesis: 2, 2
- Inositol phosphate metabolism: 1, 1
- Pentose and glucuronate interconversions: 1, 1
- Biosynthesis of siderophore group nonribosomal peptides: 1, 1
- Atrazine degradation: 1, 2
- Taurine and hypotaurine metabolism: 1, 2
- Benzoxazinoid biosynthesis: 1, 1
- D-Alanine metabolism: 1, 1
- Tetracycline biosynthesis: 1, 4
- Aflatoxin biosynthesis: 1, 4
- Streptomycin biosynthesis: 1, 1
- Polyketide sugar unit biosynthesis: 1, 1
- Starch and sucrose metabolism: 1, 1
- Zeatin biosynthesis: 1, 1
- Cyanoamino acid metabolism: 1, 1
- Glutathione metabolism: 1, 1
- Biosynthesis of ansamycins: 1, 2

Biomass reaction BIOMASS_REACTION: glycine + L-tyrosine zwitterion + L-aspartate(1-) + L-lysinium(1+) + L-threonine zwitterion + L-isoleucine zwitterion + L-leucine zwitterion + L-valine zwitterion + L-argininium(1+) + L-asparagine zwitterion + glutamate(1-) + L-glutamine zwitterion + L-proline + L-histidine zwitterion + L-alanine zwitterion + L-serine + L-cysteine zwitterion + L-methionine zwitterion + L-phenylalanine + L-tryptophan zwitterion + AMP + GMP(3-) + CMP + UMP(2-) + dAMP + dGMP(2-) + dCMP(2-) + dTMP + glycogen + ATP => ADP + phosphate + biomass